# Microbial metabolism in diverse environments - Pedobacter sp. D749
KEGG pathway pev01120
Organism: Pedobacter sp. D749 (Prokaryotes > Bacteria > Bacteroidota > Pedobacter)
Projected from a reference pathway through KEGG orthologs, so not all of it need apply to this organism.
Only part of this genome's gene assignments is listed here.
Class: Pathway map

Pentose phosphate pathway (Pentose phosphate cycle) (module M00004, complete in this genome)
1. beta-D-Glucose 6-phosphate <=> D-Glucono-1,5-lactone 6-phosphate. beta-D-Glucose 6-phosphate + NADP+ <=> D-Glucono-1,5-lactone 6-phosphate + NADPH + H+ (R02736, EC 1.1.1.363, 1.1.1.49). Catalysed by glucose-6-phosphate 1-dehydrogenase: zwf (KYH19_10055). Alternatively: beta-D-Glucose 6-phosphate + NAD+ <=> D-Glucono-1,5-lactone 6-phosphate + NADH + H+ (R10907, EC 1.1.1.363). Catalysed by glucose-6-phosphate 1-dehydrogenase: zwf.
2. D-Glucono-1,5-lactone 6-phosphate <=> 6-Phospho-D-gluconate. D-Glucono-1,5-lactone 6-phosphate + H2O <=> 6-Phospho-D-gluconate (R02035, EC 3.1.1.31). Catalysed by 6-phosphogluconolactonase: pgl (KYH19_10060); 6-phosphogluconolactonase: KYH19_23750.
3. 6-Phospho-D-gluconate <=> D-Ribulose 5-phosphate. 6-Phospho-D-gluconate + NADP+ <=> D-Ribulose 5-phosphate + CO2 + NADPH + H+ (R01528, EC 1.1.1.44). Catalysed by 6-phosphogluconate dehydrogenase: gndA (KYH19_10050). Alternatively: 6-Phospho-D-gluconate + NAD+ <=> D-Ribulose 5-phosphate + CO2 + NADH + H+ (R10221, EC 1.1.1.343). Catalysed by 6-phosphogluconate dehydrogenase: gndA.
4. D-Ribulose 5-phosphate <=> D-Xylulose 5-phosphate (R01529, EC 5.1.3.1). Catalysed by ribulose-phosphate 3-epimerase: rpe (KYH19_09235).
5. From the product of step 3: D-Ribulose 5-phosphate <=> D-Ribose 5-phosphate. D-Ribose 5-phosphate <=> D-Ribulose 5-phosphate (R01056, EC 5.3.1.6). Catalysed by ribose 5-phosphate isomerase A: rpiA (KYH19_15645); ribose 5-phosphate isomerase B: rpiB (KYH19_23145).
6. D-Ribose 5-phosphate + D-Xylulose 5-phosphate <=> Sedoheptulose 7-phosphate + D-Glyceraldehyde 3-phosphate. Sedoheptulose 7-phosphate + D-Glyceraldehyde 3-phosphate <=> D-Ribose 5-phosphate + D-Xylulose 5-phosphate (R01641, EC 2.2.1.1). Catalysed by transketolase: KYH19_14435.
7. Sedoheptulose 7-phosphate + D-Glyceraldehyde 3-phosphate <=> D-Erythrose 4-phosphate + D-Fructose 6-phosphate (R08575, EC 2.2.1.2). Catalysed by transaldolase: fsa (KYH19_07895).
8. D-Erythrose 4-phosphate + D-Xylulose 5-phosphate <=> D-Fructose 6-phosphate + D-Glyceraldehyde 3-phosphate. D-Fructose 6-phosphate + D-Glyceraldehyde 3-phosphate <=> D-Erythrose 4-phosphate + D-Xylulose 5-phosphate (R01067, EC 2.2.1.1). Catalysed by transketolase: KYH19_14435.
9. D-Fructose 6-phosphate <=> alpha-D-Glucose 6-phosphate. alpha-D-Glucose 6-phosphate <=> D-Fructose 6-phosphate (R13199, EC 5.3.1.9). Catalysed by glucose-6-phosphate isomerase: pgi (KYH19_17165).
10. alpha-D-Glucose 6-phosphate <=> beta-D-Glucose 6-phosphate (R02739, EC 5.3.1.9). Catalysed by glucose-6-phosphate isomerase: pgi.

Formaldehyde assimilation, ribulose monophosphate pathway (module M00345, complete in this genome)
1. D-Ribulose 5-phosphate + Formaldehyde <=> D-arabino-Hex-3-ulose 6-phosphate. Reaction R05338.
2. D-arabino-Hex-3-ulose 6-phosphate <=> D-Fructose 6-phosphate (R05339, EC 5.3.1.27). Catalysed by 6-phospho-3-hexuloisomerase: hxlB (KYH19_01315).
3. D-Fructose 6-phosphate <=> D-Fructose 1,6-bisphosphate. ATP + D-Fructose 6-phosphate <=> ADP + D-Fructose 1,6-bisphosphate (R00756, EC 2.7.1.11). Catalysed by 6-phosphofructokinase 1: pfkA (KYH19_02100), pfkA (KYH19_20580).
4. D-Fructose 1,6-bisphosphate <=> D-Glyceraldehyde 3-phosphate. D-Fructose 1,6-bisphosphate <=> Glycerone phosphate + D-Glyceraldehyde 3-phosphate (R01068, EC 4.1.2.13). Catalysed by fructose-bisphosphate aldolase, class II: fbaA (KYH19_12565).

Assimilatory sulfate reduction, sulfate => H2S (module M00176, complete in this genome)
1. Sulfate <=> Adenylyl sulfate. ATP + Sulfate <=> Diphosphate + Adenylyl sulfate (R00529, EC 2.7.7.4). Catalysed by sulfate adenylyltransferase subunit 2: cysD (KYH19_03765).
2. Adenylyl sulfate <=> 3'-Phosphoadenylyl sulfate. ATP + Adenylyl sulfate <=> ADP + 3'-Phosphoadenylyl sulfate (R00509, EC 2.7.1.25). Catalysed by adenylylsulfate kinase: cysC (KYH19_14060).
3. 3'-Phosphoadenylyl sulfate <=> Sulfite. Reaction R02021.
4. Sulfite <=> Hydrogen sulfide. Reaction R00858 or R00859.

Reductive pentose phosphate cycle (Calvin cycle) (module M00165, partly present)
1. CO2 + D-Ribulose 1,5-bisphosphate <=> 3-Phospho-D-glycerate. Reaction R00024.
2. 3-Phospho-D-glycerate <=> 3-Phospho-D-glyceroyl phosphate. ATP + 3-Phospho-D-glycerate <=> ADP + 3-Phospho-D-glyceroyl phosphate (R01512, EC 2.7.2.3). Catalysed by phosphoglycerate kinase: KYH19_01795.
3. 3-Phospho-D-glyceroyl phosphate <=> D-Glyceraldehyde 3-phosphate. D-Glyceraldehyde 3-phosphate + Orthophosphate + NAD+ <=> 3-Phospho-D-glyceroyl phosphate + NADH + H+ (R01061, EC 1.2.1.12). Catalysed by glyceraldehyde 3-phosphate dehydrogenase (phosphorylating): gap (KYH19_01780), gap (KYH19_02090).
4. D-Glyceraldehyde 3-phosphate <=> Glycerone phosphate (R01015, EC 5.3.1.1). Catalysed by triosephosphate isomerase (TIM): tpiA (KYH19_10595).
5. D-Glyceraldehyde 3-phosphate + Glycerone phosphate <=> D-Fructose 1,6-bisphosphate. Reaction R01068 (fbaA), as in step 4 of module M00345.
6. D-Fructose 1,6-bisphosphate <=> D-Fructose 6-phosphate. D-Fructose 1,6-bisphosphate + H2O <=> D-Fructose 6-phosphate + Orthophosphate (R00762, EC 3.1.3.11). Catalysed by fructose-1,6-bisphosphatase I: fbp (KYH19_05210).
7. D-Fructose 6-phosphate + D-Glyceraldehyde 3-phosphate <=> D-Erythrose 4-phosphate + D-Xylulose 5-phosphate. Reaction R01067 (KYH19_14435), as in step 8 of module M00004.
8. D-Erythrose 4-phosphate + Glycerone phosphate <=> Sedoheptulose 1,7-bisphosphate. Sedoheptulose 1,7-bisphosphate <=> Glycerone phosphate + D-Erythrose 4-phosphate (R01829, EC 4.1.2.13). Catalysed by fructose-bisphosphate aldolase, class II: fbaA.
9. From the product of step 7: D-Erythrose 4-phosphate + D-Fructose 6-phosphate <=> Sedoheptulose 7-phosphate + D-Glyceraldehyde 3-phosphate. Reaction R08575 (fsa), as in step 7 of module M00004.
10. From the product of step 8: Sedoheptulose 1,7-bisphosphate <=> Sedoheptulose 7-phosphate. Reaction R01845.
11. Sedoheptulose 7-phosphate + D-Glyceraldehyde 3-phosphate <=> D-Ribose 5-phosphate + D-Xylulose 5-phosphate. Reaction R01641 (KYH19_14435), as in step 6 of module M00004.
12. D-Ribose 5-phosphate <=> D-Ribulose 5-phosphate. Reaction R01056 (rpiA, rpiB), as in step 5 of module M00004.
13. From the product of step 11: D-Xylulose 5-phosphate <=> D-Ribulose 5-phosphate. Reaction R01529 (rpe), as in step 4 of module M00004.
14. D-Ribulose 5-phosphate <=> D-Ribulose 1,5-bisphosphate. Reaction R01523.

Further reactions
  Acetyl-CoA <=> Malonyl-CoA. ATP + Acetyl-CoA + HCO3- <=> ADP + Orthophosphate + Malonyl-CoA (R00742, EC 6.4.1.2). Catalysed by acetyl-CoA carboxylase, biotin carboxylase subunit: accC (KYH19_02120), accC (KYH19_23160); acetyl-CoA carboxylase carboxyl transferase subunit beta: accD (KYH19_12570); acetyl-CoA carboxylase biotin carboxyl carrier protein: accB (KYH19_23165).
  (S)-Methylmalonyl-CoA <=> (R)-Methylmalonyl-CoA. (R)-Methylmalonyl-CoA <=> (S)-Methylmalonyl-CoA (R02765, EC 5.1.99.1). Catalysed by methylmalonyl-CoA/ethylmalonyl-CoA epimerase: mce (KYH19_10625).
  (R)-Methylmalonyl-CoA <=> Succinyl-CoA (R00833, EC 5.4.99.2). Catalysed by methylmalonyl-CoA mutase, C-terminal domain: KYH19_21445.
  Succinate <=> Fumarate. Quinone + Succinate <=> Hydroquinone + Fumarate (R02164, EC 1.3.5.1). Catalysed by succinate dehydrogenase iron-sulfur subunit: KYH19_18570.
  Fumarate <=> (S)-Malate. (S)-Malate <=> Fumarate + H2O (R01082, EC 4.2.1.2). Catalysed by fumarate hydratase, class II: fumC (KYH19_05430), fumC (KYH19_17890).
  (S)-3-Hydroxybutanoyl-CoA <=> Acetoacetyl-CoA. (S)-3-Hydroxybutanoyl-CoA + NAD+ <=> Acetoacetyl-CoA + NADH + H+ (R01975, EC 1.1.1.35). Catalysed by 3-hydroxyacyl-CoA dehydrogenase: KYH19_16825.
  Acetoacetyl-CoA <=> Acetyl-CoA. 2 Acetyl-CoA <=> CoA + Acetoacetyl-CoA (R00238, EC 2.3.1.9). Catalysed by acetyl-CoA C-acetyltransferase: KYH19_06090.
  Succinate <=> Succinyl-CoA. ATP + Succinate + CoA <=> ADP + Orthophosphate + Succinyl-CoA (R00405, EC 6.2.1.5). Catalysed by succinyl-CoA synthetase alpha subunit: sucD (KYH19_14815); succinyl-CoA synthetase beta subunit: sucC (KYH19_03940).
  2-Oxoglutarate <=> Isocitrate. Isocitrate + NADP+ <=> 2-Oxoglutarate + CO2 + NADPH + H+ (R00267, EC 1.1.1.42). Catalysed by isocitrate dehydrogenase: KYH19_02250.
  (2S)-Ethylmalonyl-CoA <=> (2R)-Ethylmalonyl-CoA (R09979, EC 5.1.99.1). Catalysed by methylmalonyl-CoA/ethylmalonyl-CoA epimerase: mce.
  Isocitrate <=> Oxalosuccinate. Isocitrate + NADP+ <=> Oxalosuccinate + NADPH + H+ (R01899, EC 1.1.1.42). Catalysed by isocitrate dehydrogenase: KYH19_02250.
  Oxalosuccinate <=> 2-Oxoglutarate. Oxalosuccinate <=> 2-Oxoglutarate + CO2 (R00268, EC 1.1.1.42). Catalysed by isocitrate dehydrogenase: KYH19_02250.
  2-Oxoglutarate <=> L-Glutamate. L-Glutamate + NADP+ + H2O <=> 2-Oxoglutarate + Ammonia + NADPH + H+ (R00248, EC 1.4.1.13). Catalysed by glutamate synthase (NADPH) large chain: gltB (KYH19_07905).
  Glutaryl-CoA <=> Crotonoyl-CoA. Glutaryl-CoA + Electron-transferring flavoprotein <=> Crotonoyl-CoA + Reduced electron-transferring flavoprotein + CO2 (R02488, EC 1.3.8.6). Catalysed by glutaryl-CoA dehydrogenase: KYH19_13600.
  L-Lysine <=> D-Lysine (R00460, EC 5.1.1.10). Catalysed by amino-acid racemase: KYH19_23650.
  2-Phospho-D-glycerate <=> Phosphoenolpyruvate. 2-Phospho-D-glycerate <=> Phosphoenolpyruvate + H2O (R00658, EC 4.2.1.11). Catalysed by enolase 1/2/3: eno (KYH19_14730).
  Acetyl phosphate <=> Acetyl-CoA. Acetyl-CoA + Orthophosphate <=> CoA + Acetyl phosphate (R00230, EC 2.3.1.8). Catalysed by phosphate acetyltransferase: pta (KYH19_10155).
  Acetate <=> Acetyl-CoA. ATP + Acetate + CoA <=> AMP + Diphosphate + Acetyl-CoA (R00235, EC 6.2.1.1). Catalysed by acetyl-CoA synthetase: acs (KYH19_15770).
  5,10-Methylenetetrahydrofolate <=> 5-Methyltetrahydrofolate. 5-Methyltetrahydrofolate + NAD+ <=> 5,10-Methylenetetrahydrofolate + NADH + H+ (R07168, EC 1.5.1.54). Catalysed by methylenetetrahydrofolate reductase (NADH): metF (KYH19_18255).
  L-Aspartate <=> 4-Phospho-L-aspartate. ATP + L-Aspartate <=> ADP + 4-Phospho-L-aspartate (R00480, EC 2.7.2.4). Catalysed by aspartate kinase: KYH19_09910; bifunctional aspartokinase / homoserine dehydrogenase 1: thrA (KYH19_18220).
  4-Phospho-L-aspartate <=> L-Aspartate 4-semialdehyde. L-Aspartate 4-semialdehyde + Orthophosphate + NADP+ <=> 4-Phospho-L-aspartate + NADPH + H+ (R02291, EC 1.2.1.11). Catalysed by aspartate-semialdehyde dehydrogenase: KYH19_14685.
  D-Galacturonate <=> D-Tagaturonate (R01983, EC 5.3.1.12). Catalysed by glucuronate isomerase: uxaC (KYH19_21565).
  Oxaloacetate <=> Phosphoenolpyruvate. ATP + Oxaloacetate <=> ADP + Phosphoenolpyruvate + CO2 (R00341, EC 4.1.1.49). Catalysed by phosphoenolpyruvate carboxykinase (ATP): pckA (KYH19_18210).
  Nitrite <=> Ammonia. Ammonia + 3 NAD+ + 2 H2O <=> Nitrite + 3 NADH + 3 H+ (R00787, EC 1.7.1.15). Catalysed by nitrite reductase (NADH) large subunit: nirB (KYH19_09050); nitrite reductase (NADH) small subunit: nirD (KYH19_09045).
  Acetaldehyde <=> Acetate. Acetaldehyde + NAD+ + H2O <=> Acetate + NADH + H+ (R00710, EC 1.2.1.3). Catalysed by aldehyde dehydrogenase (NAD+): KYH19_20295.
  Pyruvate <=> Phosphoenolpyruvate. ATP + Pyruvate <=> ADP + Phosphoenolpyruvate (R00200, EC 2.7.1.40). Catalysed by pyruvate kinase: pyk (KYH19_22810).
  Pyruvate <=> Acetyl-CoA. Pyruvate + CoA + NAD+ <=> Acetyl-CoA + CO2 + NADH + H+ (R00209, EC 1.2.1.104). Catalysed by pyruvate dehydrogenase E1 component subunit alpha: pdhA (KYH19_21845); pyruvate dehydrogenase E1 component subunit beta: KYH19_22700; dihydrolipoyl dehydrogenase: lpdA (KYH19_05150), lpdA (KYH19_17615).
  L-Glutamate <=> L-Glutamine. 2 L-Glutamate + NADP+ <=> L-Glutamine + 2-Oxoglutarate + NADPH + H+ (R00114, EC 1.4.1.13). Catalysed by glutamate synthase (NADPH) large chain: gltB.
  2-Oxoglutarate <=> Succinyl-CoA. 2-Oxoglutarate + CoA + NAD+ <=> Succinyl-CoA + CO2 + NADH + H+ (R08549, EC 1.2.1.105). Catalysed by dihydrolipoyl dehydrogenase: lpdA.
  L-Glutamate <=> L-Glutamyl-tRNA(Glu). tRNA(Glu) + L-Glutamate + ATP <=> L-Glutamyl-tRNA(Glu) + Diphosphate + AMP (R05578, EC 6.1.1.17). Catalysed by glutamyl-tRNA synthetase: gltX (KYH19_20050).
  L-Glutamyl-tRNA(Glu) <=> (S)-4-Amino-5-oxopentanoate. L-Glutamyl-tRNA(Glu) + NADPH + H+ <=> (S)-4-Amino-5-oxopentanoate + tRNA(Glu) + NADP+ (R04109, EC 1.2.1.70). Catalysed by glutamyl-tRNA reductase: hemA (KYH19_15385).
  (S)-4-Amino-5-oxopentanoate <=> 5-Aminolevulinate. 5-Aminolevulinate <=> (S)-4-Amino-5-oxopentanoate (R02272, EC 5.4.3.8). Catalysed by glutamate-1-semialdehyde 2,1-aminomutase: hemL (KYH19_15370).
  5-Aminolevulinate <=> Porphobilinogen. 2 5-Aminolevulinate <=> Porphobilinogen + 2 H2O (R00036, EC 4.2.1.24). Catalysed by porphobilinogen synthase: hemB (KYH19_15375).
  Porphobilinogen <=> Hydroxymethylbilane. 4 Porphobilinogen + H2O <=> Hydroxymethylbilane + 4 Ammonia (R00084, EC 2.5.1.61). Catalysed by hydroxymethylbilane synthase: hemC (KYH19_15380).
  Uroporphyrinogen III <=> Precorrin 2. 2 S-Adenosyl-L-methionine + Uroporphyrinogen III <=> 2 S-Adenosyl-L-homocysteine + Precorrin 2 (R03194, EC 2.1.1.107). Catalysed by uroporphyrin-III C-methyltransferase: cobA (KYH19_03750), cobA (KYH19_03795), cobA (KYH19_09055).
  2-Phospho-D-glycerate <=> 3-Phospho-D-glycerate (R01518, EC 5.4.2.12). Catalysed by 2,3-bisphosphoglycerate-independent phosphoglycerate mutase: gpmI (KYH19_13680).
  alpha-D-Glucose 6-phosphate <=> beta-D-Fructose 6-phosphate (R02740, EC 5.3.1.9). Catalysed by glucose-6-phosphate isomerase: pgi.
  Homogentisate <=> 4-Maleylacetoacetate. Homogentisate + Oxygen <=> 4-Maleylacetoacetate (R02519, EC 1.13.11.5). Catalysed by homogentisate 1,2-dioxygenase: KYH19_02950.
  L-Aspartate 4-semialdehyde <=> (2S,4S)-4-Hydroxy-2,3,4,5-tetrahydrodipicolinate. L-Aspartate 4-semialdehyde + Pyruvate <=> (2S,4S)-4-Hydroxy-2,3,4,5-tetrahydrodipicolinate + H2O (R10147, EC 4.3.3.7). Catalysed by 4-hydroxy-tetrahydrodipicolinate synthase: KYH19_10990.
  3-Hydroxypimeloyl-CoA <=> 3-Oxopimeloyl-CoA. 3-Hydroxypimeloyl-CoA + NAD+ <=> 3-Oxopimeloyl-CoA + NADH + H+ (R05305, EC 1.1.1.35). Catalysed by 3-hydroxyacyl-CoA dehydrogenase: KYH19_16825.
  Ammonia <=> L-Glutamine. ATP + L-Glutamate + Ammonia <=> ADP + Orthophosphate + L-Glutamine (R00253, EC 6.3.1.2). Catalysed by glutamine synthetase: KYH19_05175.
  O-Succinyl-L-homoserine + Hydrogen sulfide <=> L-Homocysteine + Succinate (R01288, EC 2.5.1.48, 2.5.1.-). Catalysed by cystathionine gamma-synthase: KYH19_11485; O-succinylhomoserine sulfhydrylase: KYH19_12505.
  Ethanol <=> Acetaldehyde. Ethanol + NADP+ <=> Acetaldehyde + NADPH + H+ (R00746, EC 1.1.1.2). Catalysed by alcohol dehydrogenase (NADP+): KYH19_12095.
  Ethanol <=> Acetaldehyde. Ethanol + NAD+ <=> Acetaldehyde + NADH + H+ (R00754, EC 1.1.1.1). Catalysed by alcohol dehydrogenase, propanol-preferring: adhP (KYH19_01415).
  D-Fructose 1-phosphate <=> Glycerone phosphate. D-Fructose 1-phosphate <=> Glycerone phosphate + D-Glyceraldehyde (R02568, EC 4.1.2.13). Catalysed by fructose-bisphosphate aldolase, class II: fbaA.
  D-Glucose 1-phosphate <=> alpha-D-Glucose. D-Glucose 1-phosphate + H2O <=> alpha-D-Glucose + Orthophosphate (R00947, EC 3.1.3.10). Catalysed by glucose-1-phosphatase: KYH19_11730.
  alpha-D-Glucose <=> beta-D-Glucose (R01602, EC 5.1.3.3). Catalysed by aldose 1-epimerase: KYH19_06520.
  beta-D-Glucose <=> D-Glucono-1,5-lactone. beta-D-Glucose + NAD+ <=> D-Glucono-1,5-lactone + NADH + H+ (R01520, EC 1.1.1.47). Catalysed by glucose 1-dehydrogenase: KYH19_05750.
  beta-D-Glucose <=> D-Glucono-1,5-lactone. beta-D-Glucose + NADP+ <=> D-Glucono-1,5-lactone + NADPH + H+ (R01521, EC 1.1.1.47). Catalysed by glucose 1-dehydrogenase: KYH19_05750.
  beta-D-Glucose <=> beta-D-Glucose 6-phosphate. ATP + beta-D-Glucose <=> ADP + beta-D-Glucose 6-phosphate (R01600, EC 2.7.1.2). Catalysed by glucokinase: KYH19_04840.
  alpha-D-Glucose <=> alpha-D-Glucose 6-phosphate. ATP + alpha-D-Glucose <=> ADP + alpha-D-Glucose 6-phosphate (R01786, EC 2.7.1.2). Catalysed by glucokinase: KYH19_04840.
  myo-Inositol <=> 2,4,6/3,5-Pentahydroxycyclohexanone. myo-Inositol + NAD+ <=> 2,4,6/3,5-Pentahydroxycyclohexanone + NADH + H+ (R01183, EC 1.1.1.18). Catalysed by myo-inositol 2-dehydrogenase / D-chiro-inositol 1-dehydrogenase: KYH19_13240.
  D-Glucuronate <=> D-Fructuronate (R01482, EC 5.3.1.12). Catalysed by glucuronate isomerase: uxaC.
  Pyridoxamine <=> Pyridoxal. Pyridoxamine + H2O + Oxygen <=> Pyridoxal + Ammonia + Hydrogen peroxide (R01710, EC 1.4.3.5). Catalysed by pyridoxamine 5'-phosphate oxidase: pdxH (KYH19_07125).
  Pyridoxine <=> Pyridoxal. Pyridoxine + Oxygen <=> Pyridoxal + Hydrogen peroxide (R01711, EC 1.4.3.5). Catalysed by pyridoxamine 5'-phosphate oxidase: pdxH.
  O-Phospho-L-homoserine <=> L-Threonine. O-Phospho-L-homoserine + H2O <=> L-Threonine + Orthophosphate (R01466, EC 4.2.3.1). Catalysed by threonine synthase: thrC (KYH19_18235).
  L-Threonine <=> Glycine. L-Threonine <=> Glycine + Acetaldehyde (R00751, EC 4.1.2.48). Catalysed by threonine aldolase: KYH19_02115.
  L-Homoserine <=> L-Aspartate 4-semialdehyde. L-Homoserine + NAD+ <=> L-Aspartate 4-semialdehyde + NADH + H+ (R01773, EC 1.1.1.3). Catalysed by bifunctional aspartokinase / homoserine dehydrogenase 1: thrA.
  L-Homoserine <=> L-Aspartate 4-semialdehyde. L-Homoserine + NADP+ <=> L-Aspartate 4-semialdehyde + NADPH + H+ (R01775, EC 1.1.1.3). Catalysed by bifunctional aspartokinase / homoserine dehydrogenase 1: thrA.
  L-Homoserine <=> O-Succinyl-L-homoserine. Succinyl-CoA + L-Homoserine <=> CoA + O-Succinyl-L-homoserine (R01777, EC 2.3.1.46). Catalysed by homoserine O-acetyltransferase/O-succinyltransferase: metX (KYH19_11500).
  Pectate <=> 4-(4-Deoxy-alpha-D-gluc-4-enuronosyl)-D-galacturonate. Pectate <=> 4-(4-Deoxy-alpha-D-gluc-4-enuronosyl)-D-galacturonate + Pectate (R02361, EC 4.2.2.2). Catalysed by pectate lyase: KYH19_05555.
  LL-2,6-Diaminoheptanedioate <=> meso-2,6-Diaminoheptanedioate (R02735, EC 5.1.1.7). Catalysed by diaminopimelate epimerase: dapF (KYH19_18605).
  meso-2,6-Diaminoheptanedioate <=> L-Lysine. meso-2,6-Diaminoheptanedioate <=> L-Lysine + CO2 (R00451, EC 4.1.1.20). Catalysed by diaminopimelate decarboxylase: lysA (KYH19_09905).
  D-Allose 6-phosphate <=> D-Allulose 6-phosphate (R09030, EC 5.3.1.6). Catalysed by ribose 5-phosphate isomerase B: rpiB.
  O-Phospho-L-serine <=> 3-Phosphonooxypyruvate. O-Phospho-L-serine + 2-Oxoglutarate <=> 3-Phosphonooxypyruvate + L-Glutamate (R04173, EC 2.6.1.52). Catalysed by phosphoserine aminotransferase: serC (KYH19_09245).
  2,3,4,5-Tetrahydrodipicolinate <=> (2S,4S)-4-Hydroxy-2,3,4,5-tetrahydrodipicolinate. 2,3,4,5-Tetrahydrodipicolinate + NAD+ + H2O <=> (2S,4S)-4-Hydroxy-2,3,4,5-tetrahydrodipicolinate + NADH + H+ (R04198, EC 1.17.1.8). Catalysed by 4-hydroxy-tetrahydrodipicolinate reductase: dapB (KYH19_14910).
  2,3,4,5-Tetrahydrodipicolinate <=> (2S,4S)-4-Hydroxy-2,3,4,5-tetrahydrodipicolinate. 2,3,4,5-Tetrahydrodipicolinate + NADP+ + H2O <=> (2S,4S)-4-Hydroxy-2,3,4,5-tetrahydrodipicolinate + NADPH + H+ (R04199, EC 1.17.1.8). Catalysed by 4-hydroxy-tetrahydrodipicolinate reductase: dapB.
  Chloroacetaldehyde <=> Chloroacetic acid. Chloroacetaldehyde + NAD+ + H2O <=> Chloroacetic acid + NADH + H+ (R05286, EC 1.2.1.3). Catalysed by aldehyde dehydrogenase (NAD+): KYH19_20295.
  trans-3-Chloro-2-propene-1-ol <=> trans-3-Chloroallyl aldehyde. trans-3-Chloro-2-propene-1-ol + NAD+ <=> trans-3-Chloroallyl aldehyde + NADH + H+ (R05233, EC 1.1.1.1). Catalysed by alcohol dehydrogenase, propanol-preferring: adhP.
  trans-3-Chloroallyl aldehyde <=> trans-3-Chloroacrylic acid. trans-3-Chloroallyl aldehyde + H2O <=> trans-3-Chloroacrylic acid + 2 H+ (R05237, EC 1.2.1.3). Catalysed by aldehyde dehydrogenase (NAD+): KYH19_20295.
  cis-3-Chloro-2-propene-1-ol <=> cis-3-Chloroallyl aldehyde. cis-3-Chloro-2-propene-1-ol + NAD+ <=> cis-3-Chloroallyl aldehyde + NADH + H+ (R05234, EC 1.1.1.1). Catalysed by alcohol dehydrogenase, propanol-preferring: adhP.
  cis-3-Chloroallyl aldehyde <=> cis-3-Chloroacrylic acid. cis-3-Chloroallyl aldehyde + H2O <=> cis-3-Chloroacrylic acid + 2 H+ (R05238, EC 1.2.1.3). Catalysed by aldehyde dehydrogenase (NAD+): KYH19_20295.
  1-Hydroxymethylnaphthalene <=> 1-Naphthaldehyde. 1-Hydroxymethylnaphthalene + NAD+ <=> 1-Naphthaldehyde + NADH + H+ (R06917, EC 1.1.1.1). Catalysed by alcohol dehydrogenase, propanol-preferring: adhP.
  (2-Naphthyl)methanol <=> 2-Naphthaldehyde. (2-Naphthyl)methanol + NAD+ <=> 2-Naphthaldehyde + NADH + H+ (R06927, EC 1.1.1.1). Catalysed by alcohol dehydrogenase, propanol-preferring: adhP.
  1D-chiro-Inositol <=> 1-Keto-D-chiro-inositol. 1D-chiro-Inositol + NAD+ <=> 1-Keto-D-chiro-inositol + NADH + H+ (R09951, EC 1.1.1.369). Catalysed by myo-inositol 2-dehydrogenase / D-chiro-inositol 1-dehydrogenase: KYH19_13240.

Modules complete in this genome
  Formaldehyde assimilation, ribulose monophosphate pathway (M00345)
  Pentose phosphate pathway (Pentose phosphate cycle) (M00004)
  Pentose phosphate pathway, oxidative phase, glucose-6P => ribulose-5P (M00006)
  Pentose phosphate pathway, non-oxidative phase, fructose-6P => ribose-5P (M00007)
  Assimilatory sulfate reduction, sulfate => H2S (M00176)
  Phosphate acetyltransferase-acetate kinase pathway, acetyl-CoA => acetate (M00579)
  Pentose phosphate pathway, archaea, fructose-6P => ribose-5P (M00580)
